One subsystem of Methylomicrobium (SergioBordel/ModelsMethanotrophs), a genome-scale metabolic model of Methylotuvimicrobium alcaliphilum: 3 reactions and 1 gene.
The model file names no subsystems; reactions are grouped by the subsystem or pathway that their identifiers have in BiGG, VMH, KEGG or MetaCyc, so a group may be only a fragment of its pathway.

reaction | equation | compartment | EC | gene rule | PMID
biuret amidohydrolase | H2O + Biuret <-> NH3 + Allophanate | cytosol_0 | 3.5.1.84 | - | -
rxn04779 | H2O + H+ + Cyromazine <-> NH3 + N-Cyclopropylammeline | cytosol_0 | 3.5.4.- | - | -
4 ethylamino 2 hydroxy 6 isopropylamino 1 3 5 triazine ethylaminohydrolase | H2O + 2-Chloro-4-hydroxy-6-amino-1,3,5-triazine <-> H+ + Cl- + Ammelide | cytosol_0 | 3.5.99.3 | 6666666.308629.peg.1710 | -

Subsystem: Atrazine degradation